One subsystem of m9-EX_glc_e7.44-controlContext_Model (extrevaro/e-merlin), a genome-scale metabolic model of Pseudomonas putida KT2440: 3 reactions and 4 genes.
The model file names no subsystems; reactions are grouped by the subsystem or pathway that their identifiers have in BiGG, VMH, KEGG or MetaCyc, so a group may be only a fragment of its pathway.

- H+ + L-Tryptophan => CO2 + Tryptamine cytosol in the cytosol. L-Tryptophan decarboxy-lyase (EC 4.1.1.28), encoded by PP_2552.
- H2O + O2 + Tryptamine cytosol => Hydrogen peroxide + Indole 3 acetaldehyde C10H9NO + Ammonium in the cytosol. Tryptamine:oxygen oxidoreductase(deaminating)(flavin-containing) (EC 1.4.3.21, 1.4.3.22, 1.4.3.4), encoded by PP_4983.
- H2O + Indole 3 acetaldehyde C10H9NO + NAD+ => 2 H+ + Indole 3 acetate C10H8NO2 + NADH in the cytosol. Aldehyde dehydrogenase (indole-3-acetaldehyde, NAD) (EC 1.2.1.3), encoded by PP_0545 or PP_2694.

Subsystem: Tryptophan metabolism